Metabolic pathways - Plantibacter sp. PA-3-X8 (part 5 of 7)
KEGG pathway plap01100
Organism: Plantibacter sp. PA-3-X8 (Prokaryotes > Bacteria > Actinomycetota > Plantibacter)
Projected from a reference pathway through KEGG orthologs, so not all of it need apply to this organism.
Only part of this genome's gene assignments is listed here.

## Further reactions
- N-Acetyl-D-mannosamine <=> N-Acetylneuraminate. N-Acetylneuraminate + Orthophosphate <=> N-Acetyl-D-mannosamine + Phosphoenolpyruvate + H2O (R01804, EC 2.5.1.56). Catalysed by N-acetylneuraminate synthase: EAO79_15945.
- GDP-4-dehydro-6-deoxy-D-mannose <=> GDP-4-dehydro-3,6-dideoxy-alpha-D-mannose. GDP-4-dehydro-6-deoxy-D-mannose + L-Glutamate <=> GDP-4-dehydro-3,6-dideoxy-alpha-D-mannose + 2-Oxoglutarate + Ammonia (R11409, EC 4.2.1.168). Catalysed by GDP-4-dehydro-6-deoxy-alpha-D-mannose 3-dehydratase: EAO79_16755.
- Hexadecanoic acid <=> Palmitoyl-CoA. ATP + Hexadecanoic acid + CoA <=> AMP + Palmitoyl-CoA + Diphosphate (R01280, EC 6.2.1.3). Catalysed by long-chain-fatty-acid---CoA ligase: EAO79_05530, EAO79_12245, EAO79_14660, EAO79_15110.
- D-Ribose 5-phosphate <=> 5-Phospho-alpha-D-ribose 1-diphosphate. ATP + D-Ribose 5-phosphate <=> AMP + 5-Phospho-alpha-D-ribose 1-diphosphate (R01049, EC 2.7.6.1). Catalysed by ribose-phosphate pyrophosphokinase: EAO79_10645.
- D-Ribose 5-phosphate + D-Glyceraldehyde 3-phosphate + L-Glutamine <=> Pyridoxal phosphate. D-Ribose 5-phosphate + D-Glyceraldehyde 3-phosphate + L-Glutamine <=> Pyridoxal phosphate + L-Glutamate + 3 H2O + Orthophosphate (R10089, EC 4.3.3.6). Catalysed by pyridoxal 5'-phosphate synthase pdxS subunit: pdxS (EAO79_13755); pyridoxal 5'-phosphate synthase pdxT subunit: pdxT (EAO79_13760).
- 2-Oxoadipate <=> Glutaryl-CoA. 2-Oxoadipate + CoA + NAD+ <=> Glutaryl-CoA + CO2 + NADH + H+ (R01933, EC 1.2.1.-). Catalysed by dihydrolipoyl dehydrogenase: lpdA.
- 6-Deoxy-6-sulfo-D-fructose 1-phosphate <=> (2S)-3-Sulfolactaldehyde. 6-Deoxy-6-sulfo-D-fructose 1-phosphate <=> Glycerone phosphate + (2S)-3-Sulfolactaldehyde (R10760, EC 4.1.2.57). Catalysed by sulfofructosephosphate aldolase: EAO79_17285.
- Malonyl-[acyl-carrier protein] + Hexadecanoyl-[acp] <=> 3-Oxostearoyl-[acp]. Hexadecanoyl-[acp] + Malonyl-[acyl-carrier protein] <=> 3-Oxostearoyl-[acp] + Acyl-carrier protein + CO2 (R07762, EC 2.3.1.179). Catalysed by 3-oxoacyl-[acyl-carrier-protein] synthase II: EAO79_12925.
- 3-Oxostearoyl-[acp] <=> (3R)-3-Hydroxyoctadecanoyl-[acyl-carrier protein]. 3-Oxostearoyl-[acp] + NADPH + H+ <=> (3R)-3-Hydroxyoctadecanoyl-[acyl-carrier protein] + NADP+ (R07763, EC 1.1.1.100). Catalysed by 3-oxoacyl-[acyl-carrier protein] reductase: EAO79_14235, EAO79_17540.
- Octanoic acid <=> [Lipoyl-carrier protein E2]-N6-octanoyl-L-lysine. ATP + Octanoic acid + Lipoyl-carrier protein E2 <=> [Lipoyl-carrier protein E2]-N6-octanoyl-L-lysine + AMP + Diphosphate (R12429, EC 6.3.1.20). Catalysed by lipoate---protein ligase: EAO79_01960.
- Retinol <=> Retinal. Retinol + NAD+ <=> Retinal + NADH + H+ (R02124, EC 1.1.1.1). Catalysed by alcohol dehydrogenase, propanol-preferring: EAO79_05180, EAO79_07755.
- CoA <=> Acyl-carrier protein. CoA + Apo-[acyl-carrier protein] <=> Adenosine 3',5'-bisphosphate + Acyl-carrier protein (R01625, EC 2.7.8.7, 2.7.8.-). Catalysed by holo-[acyl-carrier protein] synthase: EAO79_09505; 4'-phosphopantetheinyl transferase: EAO79_16230.
- Acetoacetyl-CoA <=> Acetoacetate. Succinyl-CoA + Acetoacetate <=> Succinate + Acetoacetyl-CoA (R00410, EC 2.8.3.5). Catalysed by 3-oxoacid CoA-transferase subunit A: EAO79_04225; 3-oxoacid CoA-transferase subunit B: EAO79_04220.
- Acetoacetyl-CoA <=> (S)-3-Hydroxybutanoyl-CoA. (S)-3-Hydroxybutanoyl-CoA + NADP+ <=> Acetoacetyl-CoA + NADPH + H+ (R01976, EC 1.1.1.157). Catalysed by 3-hydroxybutyryl-CoA dehydrogenase: EAO79_00950.
- 3-Oxopropanoate <=> beta-Alanine. beta-Alanine + 2-Oxoglutarate <=> 3-Oxopropanoate + L-Glutamate (R00908, EC 2.6.1.19, 2.6.1.55). Catalysed by 4-aminobutyrate aminotransferase / (S)-3-amino-2-methylpropionate transaminase / 5-aminovalerate transaminase: gabT, EAO79_16245; taurine---2-oxoglutarate transaminase: EAO79_01465.
- Propanoyl-CoA <=> Propanoyl phosphate. Propanoyl-CoA + Orthophosphate <=> Propanoyl phosphate + CoA (R00921, EC 2.3.1.8). Catalysed by phosphate acetyltransferase: EAO79_18635.
- Propanoyl-CoA <=> 2-Methylacetoacetyl-CoA. Propanoyl-CoA + Acetyl-CoA <=> CoA + 2-Methylacetoacetyl-CoA (R00927, EC 2.3.1.16). Catalysed by acetyl-CoA acyltransferase: EAO79_02330, EAO79_13575.
- Propanoyl-CoA <=> Enzyme N6-(S-propyldihydrolipoyl)lysine. Propanoyl-CoA + Enzyme N6-(dihydrolipoyl)lysine <=> CoA + Enzyme N6-(S-propyldihydrolipoyl)lysine (R10998, EC 2.3.1.168). Catalysed by 2-oxoisovalerate dehydrogenase E2 component (dihydrolipoyl transacylase): EAO79_02765, EAO79_15605.
- 2,5-Dichloro-4-oxohex-2-enedioate <=> 2,5-Dichloro-carboxymethylenebut-2-en-4-olide. 2,5-Dichloro-carboxymethylenebut-2-en-4-olide + H2O <=> 2,5-Dichloro-4-oxohex-2-enedioate (R06835, EC 3.1.1.45). Catalysed by carboxymethylenebutenolidase: EAO79_04680.
- Fumarate <=> L-Aspartate. L-Aspartate <=> Fumarate + Ammonia (R00490, EC 4.3.1.1). Catalysed by aspartate ammonia-lyase: EAO79_15720.
- L-Glutamate <=> L-Glutamine. L-Glutamine + H2O <=> L-Glutamate + Ammonia (R00256, EC 3.5.1.2, 6.3.5.5). Catalysed by carbamoyl-phosphate synthase large subunit: EAO79_13920; carbamoyl-phosphate synthase small subunit: EAO79_13915; phosphoribosylformylglycinamidine synthase subunit PurQ / glutaminase: purQ.
- L-Glutamate <=> D-Glutamate (R00260, EC 5.1.1.3). Catalysed by glutamate racemase: EAO79_11375.
- 2-Oxoglutarate <=> L-Glutamate. 2 L-Glutamate + NADP+ <=> L-Glutamine + 2-Oxoglutarate + NADPH + H+ (R00114, EC 1.4.1.13). Catalysed by glutamate synthase (NADPH) large chain: EAO79_14015, EAO79_16955; glutamate synthase (NADPH) small chain: EAO79_14020.
- L-Glutamate <=> (S)-1-Pyrroline-5-carboxylate. (S)-1-Pyrroline-5-carboxylate + NAD+ + 2 H2O <=> L-Glutamate + NADH + H+ (R00707, EC 1.2.1.88). Catalysed by RHH-type transcriptional regulator, proline utilization regulon repressor / proline dehydrogenase / delta 1-pyrroline-5-carboxylate dehydrogenase: EAO79_02255, EAO79_04245.
- (4R)-4-Hydroxy-2-oxoglutarate <=> L-erythro-4-Hydroxyglutamate. L-erythro-4-Hydroxyglutamate + 2-Oxoglutarate <=> (4R)-4-Hydroxy-2-oxoglutarate + L-Glutamate (R05052, EC 2.6.1.1). Catalysed by aspartate aminotransferase: EAO79_00365.
- L-erythro-4-Hydroxyglutamate <=> L-1-Pyrroline-3-hydroxy-5-carboxylate. L-1-Pyrroline-3-hydroxy-5-carboxylate + NAD+ + 2 H2O <=> L-erythro-4-Hydroxyglutamate + NADH + H+ (R04444, EC 1.2.1.88). Catalysed by RHH-type transcriptional regulator, proline utilization regulon repressor / proline dehydrogenase / delta 1-pyrroline-5-carboxylate dehydrogenase: EAO79_02255, EAO79_04245.
- L-erythro-4-Hydroxyglutamate <=> L-1-Pyrroline-3-hydroxy-5-carboxylate. L-1-Pyrroline-3-hydroxy-5-carboxylate + NADP+ + 2 H2O <=> L-erythro-4-Hydroxyglutamate + NADPH + H+ (R04445, EC 1.2.1.88). Catalysed by RHH-type transcriptional regulator, proline utilization regulon repressor / proline dehydrogenase / delta 1-pyrroline-5-carboxylate dehydrogenase: EAO79_02255, EAO79_04245.
- L-erythro-4-Hydroxyglutamate <=> L-4-Hydroxyglutamate semialdehyde. L-erythro-4-Hydroxyglutamate + NADH + H+ <=> L-4-Hydroxyglutamate semialdehyde + NAD+ + H2O (R05051, EC 1.2.1.88). Catalysed by RHH-type transcriptional regulator, proline utilization regulon repressor / proline dehydrogenase / delta 1-pyrroline-5-carboxylate dehydrogenase: EAO79_02255, EAO79_04245.
- Glyoxylate <=> Glycolate. Glycolate + Acceptor <=> Glyoxylate + Reduced acceptor (R00476, EC 1.1.99.14). Catalysed by glycolate dehydrogenase FAD-linked subunit: EAO79_09805.
- Pyridoxine <=> Pyridoxine phosphate. ATP + Pyridoxine <=> ADP + Pyridoxine phosphate (R01909, EC 2.7.1.35). Catalysed by pyridoxine kinase: pdxY (EAO79_04870).
- Glycine <=> L-2-Amino-3-oxobutanoic acid. Acetyl-CoA + Glycine <=> CoA + L-2-Amino-3-oxobutanoic acid (R00371, EC 2.3.1.29). Catalysed by glycine C-acetyltransferase: EAO79_01205.
- Glycine <=> L-Threonine. L-Threonine <=> Glycine + Acetaldehyde (R00751, EC 4.1.2.48). Catalysed by threonine aldolase: EAO79_07610.
- L-Threonine <=> L-2-Amino-3-oxobutanoic acid. L-Threonine + NAD+ <=> L-2-Amino-3-oxobutanoic acid + NADH + H+ (R01465, EC 1.1.1.103). Catalysed by threonine 3-dehydrogenase: EAO79_01210.
- Pyruvate <=> (S)-Lactate. (S)-Lactate + 2 Ferricytochrome c <=> Pyruvate + 2 Ferrocytochrome c + 2 H+ (R00196, EC 1.1.2.3). Catalysed by L-lactate dehydrogenase (cytochrome): EAO79_02220.
- Acetate <=> Acetyl adenylate. ATP + Acetate <=> Diphosphate + Acetyl adenylate (R00316, EC 6.2.1.1). Catalysed by acetyl-CoA synthetase: acs.
- Acetyl adenylate <=> Acetyl-CoA. Acetyl adenylate + CoA <=> AMP + Acetyl-CoA (R00236, EC 6.2.1.1). Catalysed by acetyl-CoA synthetase: acs.
- Acetaldehyde <=> Acetate. Acetaldehyde + NAD+ + H2O <=> Acetate + NADH + H+ (R00710, EC 1.2.1.3). Catalysed by aldehyde dehydrogenase (NAD+): EAO79_10695, EAO79_15825.
- Acetaldehyde <=> Acetate. Acetaldehyde + NADP+ + H2O <=> Acetate + NADPH + H+ (R00711, EC 1.2.1.-). Catalysed by aldehyde dehydrogenase: EAO79_15785.
- Pyruvate <=> Acetyl-CoA. Pyruvate + CoA + NAD+ <=> Acetyl-CoA + CO2 + NADH + H+ (R00209, EC 1.2.1.104). Catalysed by pyruvate dehydrogenase E1 component: aceE (EAO79_12950); dihydrolipoyl dehydrogenase: lpdA; pyruvate dehydrogenase E2 component (dihydrolipoyllysine-residue acetyltransferase): EAO79_13460.
- Pyruvate <=> (R)-Lactate. (R)-Lactate + Acceptor <=> Pyruvate + Reduced acceptor (R00297, EC 1.1.99.6). Catalysed by D-lactate dehydrogenase: EAO79_03040.
- Pyruvate <=> (S)-Lactate. (S)-Lactate + NAD+ <=> Pyruvate + NADH + H+ (R00703, EC 1.1.1.27). Catalysed by L-lactate dehydrogenase: EAO79_02345.
- Pyruvate <=> L-Cysteine. L-Cysteine + H2O <=> Hydrogen sulfide + Pyruvate + Ammonia (R00782, EC 4.4.1.13). Catalysed by cysteine-S-conjugate beta-lyase: EAO79_14210, EAO79_18025.
- L-Cystine <=> Thiocysteine. L-Cystine + H2O <=> Pyruvate + Ammonia + Thiocysteine (R02408, EC 4.4.1.13). Catalysed by cysteine-S-conjugate beta-lyase: EAO79_14210, EAO79_18025.
- L-Cysteate <=> 3-Sulfopyruvate. L-Cysteate + 2-Oxoglutarate <=> 3-Sulfopyruvate + L-Glutamate (R02433, EC 2.6.1.1). Catalysed by aspartate aminotransferase: EAO79_00365.
- L-Cysteate <=> Pyruvate. L-Cysteate + H2O <=> Pyruvate + HSO3- + Ammonia (R07634, EC 4.4.1.25). Catalysed by L-cysteate sulfo-lyase: EAO79_09915.
- D-Alanine <=> D-Alanyl-D-alanine. ATP + 2 D-Alanine <=> ADP + Orthophosphate + D-Alanyl-D-alanine (R01150, EC 6.3.2.4). Catalysed by D-alanine-D-alanine ligase: EAO79_11800.
- Pyruvate <=> Mercaptopyruvate. Mercaptopyruvate + Thioredoxin <=> Hydrogen sulfide + Pyruvate + Thioredoxin disulfide (R03105, EC 2.8.1.2). Catalysed by thiosulfate/3-mercaptopyruvate sulfurtransferase: EAO79_10415, EAO79_10485, EAO79_13600.
- Pyruvate <=> Acetate. Pyruvate + Ubiquinone + H2O <=> Acetate + Ubiquinol + CO2 (R03145, EC 1.2.5.1). Catalysed by pyruvate dehydrogenase (quinone): EAO79_00505.
- 3-Sulfinylpyruvate <=> 3-Sulfino-L-alanine. 3-Sulfino-L-alanine + 2-Oxoglutarate <=> 3-Sulfinylpyruvate + L-Glutamate (R02619, EC 2.6.1.1). Catalysed by aspartate aminotransferase: EAO79_00365.
- L-Cysteine + [Enzyme]-cysteine <=> [Enzyme]-S-sulfanylcysteine. [Enzyme]-cysteine + L-Cysteine <=> [Enzyme]-S-sulfanylcysteine + L-Alanine (R07460, EC 2.8.1.7). Catalysed by cysteine desulfurase: EAO79_11000, EAO79_12225.
- Taurine <=> Sulfoacetaldehyde. Taurine + 2-Oxoglutarate <=> Sulfoacetaldehyde + L-Glutamate (R01684, EC 2.6.1.55). Catalysed by taurine---2-oxoglutarate transaminase: EAO79_01465.
- Mercaptopyruvate <=> L-Cysteine. L-Cysteine + 2-Oxoglutarate <=> Mercaptopyruvate + Glutamate (R00896, EC 2.6.1.1). Catalysed by aspartate aminotransferase: EAO79_00365.
- Phosphoenolpyruvate <=> Pyruvate. Nucleoside triphosphate + Pyruvate <=> NDP + Phosphoenolpyruvate (R02320, EC 2.7.1.40). Catalysed by pyruvate kinase: pyk.
- Oxaloacetate <=> L-Aspartate. L-Aspartate + H2O + Oxygen <=> Oxaloacetate + Ammonia + Hydrogen peroxide (R00357, EC 1.4.3.16). Catalysed by L-aspartate oxidase: nadB.
- 2-Oxoglutarate <=> Succinyl-CoA. 2-Oxoglutarate + CoA + NAD+ <=> Succinyl-CoA + CO2 + NADH + H+ (R08549, EC 1.2.1.105). Catalysed by dihydrolipoyl dehydrogenase: lpdA; multifunctional 2-oxoglutarate metabolism enzyme: EAO79_16480.
- D-Glutamate <=> D-Glutamine. D-Glutamine + H2O <=> D-Glutamate + Ammonia (R01579, EC 3.5.1.2). Catalysed by phosphoribosylformylglycinamidine synthase subunit PurQ / glutaminase: purQ.
- Succinate semialdehyde <=> 2,4-Dihydroxyhept-2-enedioate. Succinate semialdehyde + Pyruvate <=> 2,4-Dihydroxyhept-2-enedioate (R01647, EC 4.1.2.52). Catalysed by 4-hydroxy-2-oxoheptanedioate aldolase: EAO79_07085.
- 2-Hydroxy-6-oxoocta-2,4,7-trienoate <=> 3-Vinylcatechol. 3-Vinylcatechol + Oxygen <=> 2-Hydroxy-6-oxoocta-2,4,7-trienoate (R05404, EC 1.13.11.2). Catalysed by catechol 2,3-dioxygenase: EAO79_06970.
- 2-Methylpropanoyl-CoA <=> 2-Methylprop-2-enoyl-CoA. 2-Methylpropanoyl-CoA + Acceptor <=> 2-Methylprop-2-enoyl-CoA + Reduced acceptor (R02661, EC 1.3.8.5). Catalysed by short-chain 2-methylacyl-CoA dehydrogenase: EAO79_15580.
- (S)-3-Hydroxyisobutyrate <=> (S)-Methylmalonate semialdehyde. (S)-3-Hydroxyisobutyrate + NAD+ <=> (S)-Methylmalonate semialdehyde + NADH + H+ (R05066, EC 1.1.1.31). Catalysed by 3-hydroxyisobutyrate dehydrogenase: EAO79_08060.
- (S)-Methylmalonate semialdehyde <=> Propanoyl-CoA. (S)-Methylmalonate semialdehyde + CoA + NAD+ <=> Propanoyl-CoA + CO2 + NADH + H+ (R00935, EC 1.2.1.27). Catalysed by malonate-semialdehyde dehydrogenase (acetylating) / methylmalonate-semialdehyde dehydrogenase: EAO79_01470.
- (S)-Methylmalonate semialdehyde <=> Methylmalonate. (S)-Methylmalonate semialdehyde + NAD+ + H2O <=> Methylmalonate + NADH + H+ (R03869, EC 1.2.1.3). Catalysed by aldehyde dehydrogenase (NAD+): EAO79_10695, EAO79_15825.
- (S)-Methylmalonate semialdehyde <=> L-3-Aminoisobutanoate. L-3-Aminoisobutanoate + 2-Oxoglutarate <=> (S)-Methylmalonate semialdehyde + L-Glutamate (R04188, EC 2.6.1.22). Catalysed by 4-aminobutyrate aminotransferase / (S)-3-amino-2-methylpropionate transaminase / 5-aminovalerate transaminase: gabT, EAO79_16245.
- 2-Methylpropanoyl-CoA <=> [Dihydrolipoyllysine-residue (2-methylpropanoyl)transferase] S-(2-methylpropanoyl)dihydrolipoyllysine. 2-Methylpropanoyl-CoA + Enzyme N6-(dihydrolipoyl)lysine <=> CoA + [Dihydrolipoyllysine-residue (2-methylpropanoyl)transferase] S-(2-methylpropanoyl)dihydrolipoyllysine (R02662, EC 2.3.1.168). Catalysed by 2-oxoisovalerate dehydrogenase E2 component (dihydrolipoyl transacylase): EAO79_02765, EAO79_15605.
- 2-Phenylacetamide <=> Phenylacetic acid. 2-Phenylacetamide + H2O <=> Phenylacetic acid + Ammonia (R02540, EC 3.5.1.4). Catalysed by amidase: EAO79_16350.
- Mandelonitrile <=> Prunasin. Prunasin + H2O <=> Mandelonitrile + D-Glucose (R02558, EC 3.2.1.21). Catalysed by beta-glucosidase: EAO79_03165, EAO79_03220, EAO79_04730, EAO79_06905, EAO79_07505, EAO79_17450, EAO79_17955; beta-glucosidase: EAO79_01925, EAO79_07345.
- Prunasin <=> Amygdalin. Prunasin + D-Glucose <=> Amygdalin + H2O (R02985, EC 3.2.1.21). Catalysed by beta-glucosidase: EAO79_03165, EAO79_03220, EAO79_04730, EAO79_06905, EAO79_07505, EAO79_17450, EAO79_17955; beta-glucosidase: EAO79_01925, EAO79_07345.
- Isoquercitrin <=> Rutin. Rutin + H2O <=> Isoquercitrin + beta-L-Rhamnose (R13063, EC 3.2.1.40). Catalysed by alpha-L-rhamnosidase: EAO79_03170, EAO79_03240, EAO79_04725, EAO79_06550.
- Quercetin <=> Isoquercitrin. Isoquercitrin + H2O <=> Quercetin + beta-D-Glucose (R13065, EC 3.2.1.21). Catalysed by beta-glucosidase: EAO79_03165, EAO79_03220, EAO79_04730, EAO79_06905, EAO79_07505, EAO79_17450, EAO79_17955; beta-glucosidase: EAO79_01925, EAO79_07345.
- Itaconate <=> Itaconyl-CoA. ATP + Itaconate + CoA <=> ADP + Orthophosphate + Itaconyl-CoA (R02404, EC 6.2.1.5). Catalysed by succinyl-CoA synthetase alpha subunit: sucD; succinyl-CoA synthetase beta subunit: EAO79_09655.
- D-Fructose 6-phosphate <=> D-Fructose 1,6-bisphosphate. Diphosphate + D-Fructose 6-phosphate <=> Orthophosphate + D-Fructose 1,6-bisphosphate (R00764, EC 2.7.1.90). Catalysed by ATP-dependent phosphofructokinase / diphosphate-dependent phosphofructokinase: EAO79_15765.
- D-Ribulose 5-phosphate <=> D-Ribulose. ATP + D-Ribulose <=> ADP + D-Ribulose 5-phosphate (R01526, EC 2.7.1.16). Catalysed by L-ribulokinase: araB (EAO79_18855).
- D-Ribulose <=> Ribitol. Ribitol + NAD+ <=> D-Ribulose + NADH + H+ (R01895, EC 1.1.1.56). Catalysed by ribitol 2-dehydrogenase: EAO79_17305.
- GTP <=> Guanosine 3'-diphosphate 5'-triphosphate. ATP + GTP <=> AMP + Guanosine 3'-diphosphate 5'-triphosphate (R00429, EC 2.7.6.5). Catalysed by GTP diphosphokinase / guanosine-3',5'-bis(diphosphate) 3'-diphosphatase: EAO79_13800; GTP pyrophosphokinase: EAO79_14710.
- Guanosine 3'-diphosphate 5'-triphosphate <=> Guanosine 3',5'-bis(diphosphate). Guanosine 3'-diphosphate 5'-triphosphate + H2O <=> Guanosine 3',5'-bis(diphosphate) + Orthophosphate (R03409, EC 3.6.1.11, 3.6.1.40). Catalysed by exopolyphosphatase / guanosine-5'-triphosphate,3'-diphosphate pyrophosphatase: EAO79_08805.
- Guanosine 3',5'-bis(diphosphate) <=> GDP. Guanosine 3',5'-bis(diphosphate) + H2O <=> GDP + Diphosphate (R00336, EC 3.1.7.2). Catalysed by GTP diphosphokinase / guanosine-3',5'-bis(diphosphate) 3'-diphosphatase: EAO79_13800.
- GDP <=> GTP. GTP + Pyruvate <=> GDP + Phosphoenolpyruvate (R00430, EC 2.7.1.40). Catalysed by pyruvate kinase: pyk.
- Guanine <=> GMP. GMP + Diphosphate <=> Guanine + 5-Phospho-alpha-D-ribose 1-diphosphate (R01229, EC 2.4.2.8). Catalysed by hypoxanthine phosphoribosyltransferase: hpt (EAO79_08715).
- Xanthine <=> Xanthosine 5'-phosphate. Xanthosine 5'-phosphate + Diphosphate <=> Xanthine + 5-Phospho-alpha-D-ribose 1-diphosphate (R02142, EC 2.4.2.8). Catalysed by hypoxanthine phosphoribosyltransferase: hpt.
- Xanthosine 5'-phosphate <=> Xanthosine. Xanthosine 5'-phosphate + H2O <=> Xanthosine + Orthophosphate (R02719, EC 3.1.3.5). Catalysed by 5'-nucleotidase: EAO79_08820; 5'-nucleotidase: EAO79_07760.
- Xanthosine <=> Xanthine. Xanthosine + Orthophosphate <=> Xanthine + alpha-D-Ribose 1-phosphate (R02297, EC 2.4.2.1). Catalysed by purine-nucleoside phosphorylase: EAO79_17040; purine/pyrimidine-nucleoside phosphorylase: EAO79_00850.
- dGTP <=> dGMP. dGTP + H2O <=> dGMP + Diphosphate (R01855, EC 3.6.1.-). Catalysed by XTP/dITP diphosphohydrolase: rdgB (EAO79_11385).
- dGTP <=> Deoxyguanosine. dGTP + H2O <=> Deoxyguanosine + Triphosphate (R01856, EC 3.1.5.1). Catalysed by dGTPase: dgt (EAO79_04140), EAO79_12875.
- Deoxyguanosine <=> dGMP. dGMP + H2O <=> Deoxyguanosine + Orthophosphate (R01968, EC 3.1.3.5). Catalysed by 5'-nucleotidase: EAO79_08820; 5'-nucleotidase: EAO79_07760.
- Deoxyguanosine <=> Guanine. Deoxyguanosine + Orthophosphate <=> Guanine + 2-Deoxy-D-ribose 1-phosphate (R01969, EC 2.4.2.1). Catalysed by purine-nucleoside phosphorylase: EAO79_17040.
- Dihydrofolate <=> Folate. Dihydrofolate + NAD+ <=> Folate + NADH + H+ (R02235, EC 1.5.1.3). Catalysed by dihydrofolate reductase: EAO79_12960.
- Folate <=> Tetrahydrofolate. Tetrahydrofolate + 2 NAD+ <=> Folate + 2 NADH + 2 H+ (R00937, EC 1.5.1.3). Catalysed by dihydrofolate reductase: EAO79_12960.
- Tetrahydrofolate <=> 10-Formyltetrahydrofolate. 10-Formyltetrahydrofolate + H2O <=> Formate + Tetrahydrofolate (R00944, EC 3.5.1.10). Catalysed by formyltetrahydrofolate deformylase: purU (EAO79_09820).
- Folinic acid <=> 5,10-Methenyltetrahydrofolate. ATP + Folinic acid + H+ <=> ADP + Orthophosphate + 5,10-Methenyltetrahydrofolate (R02301, EC 6.3.3.2). Catalysed by 5-formyltetrahydrofolate cyclo-ligase: EAO79_10265.
- Tetrahydrofolate <=> 10-Formyltetrahydrofolate. L-Methionyl-tRNA + 10-Formyltetrahydrofolate <=> Tetrahydrofolate + N-Formylmethionyl-tRNA (R03940, EC 2.1.2.9). Catalysed by methionyl-tRNA formyltransferase: fmt (EAO79_13950).
- Tetrahydrofolate <=> 5,10-Methenyltetrahydrofolate. 5'-Phosphoribosylglycinamide + 5,10-Methenyltetrahydrofolate + H2O <=> 5'-Phosphoribosyl-N-formylglycinamide + Tetrahydrofolate (R04326, EC 2.1.2.2). Catalysed by phosphoribosylglycinamide formyltransferase 1: EAO79_09670.
- Folate <=> Tetrahydrofolate. Tetrahydrofolate + 2 NADP+ <=> Folate + 2 NADPH + 2 H+ (R00940, EC 1.5.1.3). Catalysed by dihydrofolate reductase: EAO79_12960.
- Dihydrofolate <=> Folate. Dihydrofolate + NADP+ <=> Folate + NADPH + H+ (R02236, EC 1.5.1.3). Catalysed by dihydrofolate reductase: EAO79_12960.
- L-Methionine <=> Methanethiol. O-Acetyl-L-homoserine + Methanethiol <=> L-Methionine + Acetate (R00651, EC 2.5.1.49). Catalysed by O-acetylhomoserine (thiol)-lyase: EAO79_10515, EAO79_13330, EAO79_16385.
- Thiosulfate <=> Sulfite. Thiosulfate + Cyanide ion <=> Sulfite + Thiocyanate (R01931, EC 2.8.1.1). Catalysed by thiosulfate/3-mercaptopyruvate sulfurtransferase: EAO79_10415, EAO79_10485, EAO79_13600.
- Adenylyl sulfate <=> P1,P4-Bis(5'-adenosyl)tetraphosphate. Adenylyl sulfate + ATP <=> Sulfate + P1,P4-Bis(5'-adenosyl)tetraphosphate (R01618, EC 2.7.7.53). Catalysed by ATP adenylyltransferase: EAO79_07060, EAO79_13750.
- Adenosine <=> Adenine. Adenosine + Orthophosphate <=> Adenine + alpha-D-Ribose 1-phosphate (R01561, EC 2.4.2.1). Catalysed by purine-nucleoside phosphorylase: EAO79_17040; purine/pyrimidine-nucleoside phosphorylase: EAO79_00850.
- AMP <=> Adenine. AMP + Diphosphate <=> Adenine + 5-Phospho-alpha-D-ribose 1-diphosphate (R00190, EC 2.4.2.7). Catalysed by adenine phosphoribosyltransferase: EAO79_05210, EAO79_15705.
- P1,P4-Bis(5'-adenosyl)tetraphosphate <=> ADP. ADP + ATP <=> Orthophosphate + P1,P4-Bis(5'-adenosyl)tetraphosphate (R00126, EC 2.7.7.53). Catalysed by ATP adenylyltransferase: EAO79_07060, EAO79_13750.
- 3',5'-Cyclic AMP <=> AMP. 3',5'-Cyclic AMP + H2O <=> AMP (R00191, EC 3.1.4.53). Catalysed by 3',5'-cyclic-AMP phosphodiesterase: EAO79_03395, EAO79_15725.
- dATP <=> dADP. dATP + Pyruvate <=> dADP + Phosphoenolpyruvate (R01138, EC 2.7.1.40). Catalysed by pyruvate kinase: pyk.
- dADP <=> dAMP. ATP + dAMP <=> ADP + dADP (R01547, EC 2.7.4.3). Catalysed by adenylate kinase: EAO79_09425.
- dAMP <=> Deoxyadenosine. dAMP + H2O <=> Deoxyadenosine + Orthophosphate (R02088, EC 3.1.3.5). Catalysed by 5'-nucleotidase: EAO79_08820; 5'-nucleotidase: EAO79_07760.
- Deoxyadenosine <=> Deoxyinosine. Deoxyadenosine + H2O <=> Deoxyinosine + Ammonia (R02556, EC 3.5.4.4). Catalysed by adenosine deaminase: EAO79_17060.
- Deoxyadenosine <=> Adenine. Deoxyadenosine + Orthophosphate <=> Adenine + 2-Deoxy-D-ribose 1-phosphate (R02557, EC 2.4.2.1). Catalysed by purine-nucleoside phosphorylase: EAO79_17040.
- Methanesulfonic acid <=> Sulfite. Methanesulfonic acid + Reduced FMN + Oxygen <=> FMN + Sulfite + H2O + Formaldehyde (R10206, EC 1.14.14.34, 1.14.14.5). Catalysed by FMN reductase: EAO79_15660.
- 1-(5'-Phosphoribosyl)-5-amino-4-imidazolecarboxamide <=> 5-Amino-4-imidazolecarboxyamide. 1-(5'-Phosphoribosyl)-5-amino-4-imidazolecarboxamide + Diphosphate <=> 5-Amino-4-imidazolecarboxyamide + 5-Phospho-alpha-D-ribose 1-diphosphate (R04378, EC 2.4.2.7). Catalysed by adenine phosphoribosyltransferase: EAO79_05210, EAO79_15705.
- Inosine <=> Hypoxanthine. Inosine + H2O <=> Hypoxanthine + D-Ribose (R01770, EC 3.2.2.2). Catalysed by inosine/uridine nucleosidase: EAO79_18235.
- Hypoxanthine <=> Deoxyinosine. Deoxyinosine + Orthophosphate <=> Hypoxanthine + 2-Deoxy-D-ribose 1-phosphate (R02748, EC 2.4.2.1). Catalysed by purine-nucleoside phosphorylase: EAO79_17040.
- IMP <=> Hypoxanthine. IMP + Diphosphate <=> Hypoxanthine + 5-Phospho-alpha-D-ribose 1-diphosphate (R01132, EC 2.4.2.8). Catalysed by hypoxanthine phosphoribosyltransferase: hpt.
- IMP <=> GMP. IMP + Ammonia + NADP+ <=> GMP + NADPH + H+ (R01134, EC 1.7.1.7). Catalysed by GMP reductase: EAO79_16475.
- Dimethylallyl diphosphate <=> tRNA containing 6-isopentenyladenosine. Dimethylallyl diphosphate + tRNA adenine <=> Diphosphate + tRNA containing 6-isopentenyladenosine (R01122, EC 2.5.1.75). Catalysed by tRNA dimethylallyltransferase: miaA (EAO79_15430).
- 3-Methyl-2-oxobutanoic acid <=> L-Valine. L-Valine + Pyruvate <=> 3-Methyl-2-oxobutanoic acid + L-Alanine (R01215, EC 2.6.1.66). Catalysed by alanine-synthesizing transaminase: EAO79_05125.
- 3-Methyl-2-oxobutanoic acid <=> L-Valine. L-Valine + H2O + NAD+ <=> 3-Methyl-2-oxobutanoic acid + Ammonia + NADH + H+ (R01434, EC 1.4.1.9). Catalysed by leucine dehydrogenase: EAO79_07680.
- 3-Methyl-2-oxobutanoic acid <=> [Dihydrolipoyllysine-residue (2-methylpropanoyl)transferase] S-(2-methylpropanoyl)dihydrolipoyllysine. 3-Methyl-2-oxobutanoic acid + Enzyme N6-(lipoyl)lysine <=> [Dihydrolipoyllysine-residue (2-methylpropanoyl)transferase] S-(2-methylpropanoyl)dihydrolipoyllysine + CO2 (R01701, EC 1.2.4.4). Catalysed by 2-oxoisovalerate dehydrogenase E1 component subunit alpha: EAO79_02775, pdhA; 2-oxoisovalerate dehydrogenase E1 component subunit beta: EAO79_02770, EAO79_15610.
- 2-Oxobutanoate <=> 2-(alpha-Hydroxypropyl)thiamine diphosphate. 2-Oxobutanoate + Thiamin diphosphate <=> 2-(alpha-Hydroxypropyl)thiamine diphosphate + CO2 (R10996, EC 1.2.4.4). Catalysed by 2-oxoisovalerate dehydrogenase E1 component subunit alpha: EAO79_02775, pdhA; 2-oxoisovalerate dehydrogenase E1 component subunit beta: EAO79_02770, EAO79_15610.
- 2-(alpha-Hydroxypropyl)thiamine diphosphate <=> Enzyme N6-(S-propyldihydrolipoyl)lysine. 2-(alpha-Hydroxypropyl)thiamine diphosphate + Enzyme N6-(lipoyl)lysine <=> Enzyme N6-(S-propyldihydrolipoyl)lysine + Thiamin diphosphate (R10997, EC 1.2.4.4). Catalysed by 2-oxoisovalerate dehydrogenase E1 component subunit alpha: EAO79_02775, pdhA; 2-oxoisovalerate dehydrogenase E1 component subunit beta: EAO79_02770, EAO79_15610.
- (S)-3-Methyl-2-oxopentanoic acid <=> L-Isoleucine. L-Isoleucine + NAD+ + H2O <=> (S)-3-Methyl-2-oxopentanoic acid + Ammonia + NADH + H+ (R02196, EC 1.4.1.9). Catalysed by leucine dehydrogenase: EAO79_07680.
- (S)-3-Methyl-2-oxopentanoic acid <=> [Dihydrolipoyllysine-residue (2-methylpropanoyl)transferase] S-(2-methylbutanoyl)dihydrolipoyllysine. (S)-3-Methyl-2-oxopentanoic acid + Enzyme N6-(lipoyl)lysine <=> [Dihydrolipoyllysine-residue (2-methylpropanoyl)transferase] S-(2-methylbutanoyl)dihydrolipoyllysine + CO2 (R04225, EC 1.2.4.4). Catalysed by 2-oxoisovalerate dehydrogenase E1 component subunit alpha: EAO79_02775, pdhA; 2-oxoisovalerate dehydrogenase E1 component subunit beta: EAO79_02770, EAO79_15610.
- (S)-2-Methylbutanoyl-CoA <=> [Dihydrolipoyllysine-residue (2-methylpropanoyl)transferase] S-(2-methylbutanoyl)dihydrolipoyllysine. (S)-2-Methylbutanoyl-CoA + Enzyme N6-(dihydrolipoyl)lysine <=> CoA + [Dihydrolipoyllysine-residue (2-methylpropanoyl)transferase] S-(2-methylbutanoyl)dihydrolipoyllysine (R03174, EC 2.3.1.168). Catalysed by 2-oxoisovalerate dehydrogenase E2 component (dihydrolipoyl transacylase): EAO79_02765, EAO79_15605.
- alpha-D-Glucose <=> D-Fructose (R00878, EC 5.3.1.5). Catalysed by xylose isomerase: EAO79_18950.
- D-Fructose <=> D-Fructose 6-phosphate. ATP + D-Fructose <=> ADP + D-Fructose 6-phosphate (R00760, EC 2.7.1.4). Catalysed by fructokinase: EAO79_17670.
- D-Fructose 1-phosphate <=> Glycerone phosphate. D-Fructose 1-phosphate <=> Glycerone phosphate + D-Glyceraldehyde (R02568, EC 4.1.2.13). Catalysed by fructose-bisphosphate aldolase, class II: EAO79_01730, EAO79_10925, EAO79_17340.
- D-Fructose 1-phosphate <=> D-Fructose 1,6-bisphosphate. ATP + D-Fructose 1-phosphate <=> ADP + D-Fructose 1,6-bisphosphate (R13203, EC 2.7.1.56). Catalysed by 1-phosphofructokinase: EAO79_17320, EAO79_18430.
- D-Fructose <=> D-Fructose 1-phosphate. Protein N(pi)-phospho-L-histidine + D-Fructose <=> Protein histidine + D-Fructose 1-phosphate (R03232, EC 2.7.1.202). Catalysed by fructose PTS system EIIBC or EIIC component: EAO79_18425.
- alpha-D-Glucose <=> beta-D-Glucose (R01602, EC 5.1.3.3). Catalysed by aldose 1-epimerase: EAO79_10325, EAO79_13370.
- beta-D-Glucose <=> beta-D-Glucose 6-phosphate. ATP + beta-D-Glucose <=> ADP + beta-D-Glucose 6-phosphate (R01600, EC 2.7.1.2). Catalysed by glucokinase: EAO79_06475, EAO79_12915; glucokinase: EAO79_01720, EAO79_09745, EAO79_14655.
- beta-D-Glucose <=> beta-D-Glucose 6-phosphate. Polyphosphate + beta-D-Glucose <=> Polyphosphate + beta-D-Glucose 6-phosphate (R02187, EC 2.7.1.63). Catalysed by polyphosphate glucokinase: EAO79_13410.
- CMP <=> Cytidine. CMP + H2O <=> Cytidine + Orthophosphate (R00511, EC 3.1.3.5). Catalysed by 5'-nucleotidase: EAO79_08820; 5'-nucleotidase: EAO79_07760.
- Cytidine <=> Uridine. Cytidine + H2O <=> Uridine + Ammonia (R01878, EC 3.5.4.5). Catalysed by cytidine deaminase: EAO79_17075.
